Plant polysaccharide degradation in Faecalibacterium prausnitzii L2-6
Subsystem of AGORA 1.03 Faecalibacterium prausnitzii L2-6, a genome-scale metabolic model of Faecalibacterium prausnitzii L2-6. It holds 7 reactions and 2 genes.

1. Inulin degradation by beta-2->1-fructanase (INULINASE)
   29 H2O + Chicory inulin, 30 monosaccharide units (29 fru, 1 glc) on average → 29 D-Fructose + D-glucose  (cytosol)

2. Beta-2-1 fructan degradation, extracellular (KESTOASEe)
   2 H2O + Kestose (2 fru, 1 glc inulin-type fructo-oligosaccharide) → 2 D-Fructose + D-glucose  (extracellular space)

3. Beta-2-1 fructan degradation, extracellular (KESTOPTASEe)
   4 H2O + Kestopentaose (4 fru, 1 glc inulin-type fructo-oligosaccharide) → 4 D-Fructose + D-glucose  (extracellular space)

4. Beta-2-1 fructan degradation, extracellular (KESTOTTRASEe)
   3 H2O + Kestotetraose (3 fru, 1 glc inulin-type fructo-oligosaccharide) → 3 D-Fructose + D-glucose  (extracellular space)

5. Pectin degradation by extracellular endopolygalacturonase and pectinesterase, gut microbiota specific (PECTIN_DEGe)
   390 H2O + H+ + pectins → 390 D-Galacturonate + 195 methanol  (extracellular space)

6. raffinose hydrolyzing enzyme (RAFH), EC 3.2.1.26
   H2O + Raffinose → D-Fructose + Melibiose  (cytosol)
   Genes: 718252.3.peg.2201

7. sucrose hydrolyzing enzyme (SUCR), EC 2.4.1.10, 2.4.1.4, 2.4.1.9
   H2O + Sucrose → D-Fructose + D-glucose  (cytosol)
   Genes: 718252.3.peg.2204

Genes: 718252.3.peg.2201, 718252.3.peg.2204